Escherichia_27 (cgj-tang/MAMBO_MCMC_run): Taurine and hypotaurine metabolism
Organism: an organism or community that the file does not name
3 reactions and 4 genes.
The model file names no subsystems; reactions are grouped by the subsystem or pathway that their identifiers have in BiGG, VMH, KEGG or MetaCyc, so a group may be only a fragment of its pathway.

1. ATP:acetate phosphotransferase (rxn00225_c0), EC 2.7.2.1, 2.7.2.15
   ATP + Acetate + H+ <=> ADP + Acetylphosphate  (cytosol_0)
   Genes: (kb|g.3210.peg.2529) or (kb|g.3210.peg.3830)

2. Acetyl-CoA:orthophosphate acetyltransferase (rxn00173_c0), EC 2.3.1.8
   Phosphate + Acetyl-CoA + H+ <=> CoA + Acetylphosphate  (cytosol_0)
   Genes: kb|g.3210.peg.2829

3. Taurine, 2-oxoglutarate:O2 oxidoreductase (sulfite-forming) (rxn03630_c0), EC 1.14.11.17
   O2 + 2-Oxoglutarate + Taurine => CO2 + Succinate + Sulfite + Aminoacetaldehyde  (cytosol_0)
   Genes: kb|g.3210.peg.1585

Genes: kb|g.3210.peg.2529, kb|g.3210.peg.3830, kb|g.3210.peg.1585, kb|g.3210.peg.2829